Zotepine Drug Metabolism Action Pathway (SMP0144375, PW146043)

Organism: Homo sapiens
Category: Metabolite Pathway / Drug Action